Path2Models BMID000000142754: Nicotinate and nicotinamide metabolism
Organism: Mycobacterium sp. MOTT36Y
17 reactions and 14 genes.
The model assigns no subsystems; reactions are grouped by the KEGG pathway of their KEGG reaction, so a group may be only a fragment of its pathway. Arrows are two-way because the pipeline did not curate directions.

1. L-aspartate:oxygen oxidoreductase (MNXR55085_i), EC 1.4.3.16
   H(+) + hydrogen peroxide + Iminoaspartate <=> dioxygen + L-aspartate(1-)  (intracellular)
   Genes: W7S_15040

2. L-aspartate:NADP+ oxidoreductase (deaminating) (MNXR60407_i), EC 1.4.1.21
   H(+) + H(+) + Iminoaspartate + NADPH <=> L-aspartate(1-) + NADP(+)  (intracellular)
   Genes: W7S_15040

3. L-aspartate:NAD+ oxidoreductase (deaminating) (MNXR55081_i), EC 1.4.1.21
   H(+) + H(+) + NADH(2-) + Iminoaspartate <=> L-aspartate(1-) + NAD(+)  (intracellular)
   Genes: W7S_15040

4. Deamido-NAD+:L-glutamine amido-ligase (AMP-forming) (MNXR33034_i), EC 6.3.1.5, 6.3.5.1
   H2O + ATP + deamido-NAD(2-) + L-glutamine zwitterion <=> H(+) + diphosphate(3-) + AMP + NAD(+) + L-glutamate  (intracellular)
   Genes: W7S_07645

5. NAD+ phosphohydrolase (MNXR3745_i), EC 3.6.1.22, 3.6.1.9, 6.5.1.2
   H2O + NAD(+) <=> 2 H(+) + AMP + beta-nicotinamide D-ribonucleotide  (intracellular)
   Genes: W7S_19960

6. ATP:nicotinamide-nucleotide adenylyltransferase (MNXR3827_i), EC 2.7.7.1, 2.7.7.18
   H(+) + ATP + beta-nicotinamide D-ribonucleotide <=> diphosphate(3-) + NAD(+)  (intracellular)
   Genes: W7S_07690

7. ATP:NAD+ 2'-phosphotransferase (MNXR3759_i), EC 2.7.1.23
   H(+) + NADP(+) + ADP <=> ATP + NAD(+)  (intracellular)
   Genes: W7S_14510 or W7S_17185 or W7S_24870 or W7S_24875 or W7S_24880

8. NADPH:NAD+ oxidoreductase (MNXR3771_i), EC 1.6.1.1, 1.6.1.2
   NADPH + NAD(+) <=> NADH(2-) + NADP(+)  (intracellular)
   Genes: W7S_17185 or W7S_24870 or W7S_24875 or W7S_24880 or W7S_14510

9. deamido-NAD+:ammonia ligase (AMP-forming) (MNXR3769_i), EC 6.3.1.5, 6.3.5.1
   H(+) + diphosphate(3-) + AMP + NAD(+) <=> NH4(+) + ATP + deamido-NAD(2-)  (intracellular)
   Genes: W7S_07645

10. Deamino-NAD+ nucleotidohydrolase (MNXR1659_i), EC 3.6.1.22, 3.6.1.9
   H2O + deamido-NAD(2-) <=> 2 H(+) + AMP + nicotinate beta-D-ribonucleotide  (intracellular)
   Genes: W7S_19960

11. Nicotinate-nucleotide:pyrophosphate phosphoribosyltransferase (carboxylating) (MNXR55770_i), EC 2.4.2.19
   2 H(+) + 5-phosphoribosyl diphosphate + quinolinate(2-) <=> diphosphate(3-) + CO(2) + nicotinate beta-D-ribonucleotide  (intracellular)
   Genes: W7S_15035

12. ATP:nicotinamide-nucleotide adenylyltransferase (MNXR3836_i), EC 2.7.7.1, 2.7.7.18
   H(+) + nicotinate beta-D-ribonucleotide + ATP <=> diphosphate(3-) + deamido-NAD(2-)  (intracellular)
   Genes: W7S_07690

13. Nicotinate D-ribonucleotide:diphosphate phosphoribosyltransferase (MNXR55749_i), EC 2.4.2.11
   H(+) + nicotinate + 5-phosphoribosyl diphosphate <=> diphosphate(3-) + nicotinate beta-D-ribonucleotide  (intracellular)
   Genes: W7S_06760

14. Nicotinamide amidohydrolase (MNXR3835_i), EC 3.5.1.19
   H2O + nicotinamide <=> NH4(+) + nicotinate  (intracellular)
   Genes: W7S_11935

15. Nicotinate D-ribonucleoside:orthophosphate ribosyltransferase (MNXR3856_i), EC 2.4.2.1
   H(+) + nicotinate + alpha-D-ribose 1-phosphate(2-) <=> beta-D-ribosylnicotinate + phosphate  (intracellular)
   Genes: W7S_20710

16. glycerone phosphate:iminosuccinate alkyltransferase (cyclizing) (MNXR55871_i), EC 2.5.1.72
   Iminoaspartate + glycerone phosphate <=> 2 H2O + quinolinate(2-) + phosphate  (intracellular)
   Genes: W7S_15045

17. N-Ribosylnicotinamide:orthophosphate ribosyltransferase (MNXR4360_i), EC 2.4.2.1
   H(+) + nicotinamide + alpha-D-ribose 1-phosphate(2-) <=> beta-nicotinamide D-riboside + phosphate  (intracellular)
   Genes: W7S_20710